One subsystem of HB (cumbof/muODE), a genome-scale metabolic model of an organism or community that the file does not name: 11 reactions and 2 genes.

1. L-Aspartate:2-oxoglutarate aminotransferase, EC 2.6.1.1, 2.6.1.57, 2.6.1.27
   2-Oxoglutarate + L-Aspartate <=> L-Glutamate + Oxaloacetate  (cytosol)
   Genes: DS996843_1_130 or DS996848_1_51

2. L-Tryptophan:2-oxoglutarate aminotransferase, EC 2.6.1.1, 2.6.1.57, 2.6.1.27
   2-Oxoglutarate + L-Tryptophan <=> L-Glutamate + Indolepyruvate  (cytosol)
   Genes: DS996843_1_130 or DS996848_1_51

3. L-Phenylalanine:2-oxoglutarate aminotransferase, EC 2.6.1.1, 2.6.1.57, 2.6.1.27
   2-Oxoglutarate + L-Phenylalanine <=> L-Glutamate + Phenylpyruvate  (cytosol)
   Genes: DS996843_1_130 or DS996848_1_51

4. L-Tyrosine:2-oxoglutarate aminotransferase, EC 2.6.1.1, 2.6.1.57, 2.6.1.27
   2-Oxoglutarate + L-Tyrosine <=> L-Glutamate + p-hydroxyphenylpyruvate  (cytosol)
   Genes: DS996843_1_130 or DS996848_1_51

5. L-Cysteine:2-oxoglutarate aminotransferase, EC 2.6.1.1, 2.6.1.57, 2.6.1.27
   2-Oxoglutarate + L-Cysteine <=> L-Glutamate + Mercaptopyruvate  (cytosol)
   Genes: DS996843_1_130 or DS996848_1_51

6. L-Cysteate:2-oxoglutarate aminotransferase, EC 2.6.1.1, 2.6.1.57, 2.6.1.27
   2-Oxoglutarate + L-Cysteate <=> L-Glutamate + 3-Sulfopyruvate  (cytosol)
   Genes: DS996843_1_130 or DS996848_1_51

7. 3-Sulfino-L-alanine:2-oxoglutarate aminotransferase, EC 2.6.1.1, 2.6.1.57, 2.6.1.27
   2-Oxoglutarate + 3-Sulfinoalanine <=> L-Glutamate + 3-Sulfinopyruvate  (cytosol)
   Genes: DS996843_1_130 or DS996848_1_51

8. 5-Hydroxy-L-tryptophan:2-oxoglutarate aminotransferase, EC 2.6.1.1, 2.6.1.57, 2.6.1.27
   2-Oxoglutarate + 5-Hydroxy-L-tryptophan <=> L-Glutamate + 5-Hydroxyindolepyruvate  (cytosol)
   Genes: DS996843_1_130 or DS996848_1_51

9. 2-keto-4-methylthiobutyrate transamination, EC 2.6.1.1, 2.6.1.57, 2.6.1.27
   L-Glutamate + 4-methylthio 2-oxobutyrate <=> 2-Oxoglutarate + L-Methionine  (cytosol)
   Genes: DS996843_1_130 or DS996848_1_51

10. L-erythro-4-Hydroxyglutamate:2-oxoglutarate aminotransferase, EC 2.6.1.1, 2.6.1.57, 2.6.1.27
   2-Oxoglutarate + (2S,4R)-2-amino-4-hydroxypentanedioate <=> L-Glutamate + (2R)-2-hydroxy-4-oxopentanedioate  (cytosol)
   Genes: DS996843_1_130 or DS996848_1_51

11. L-arogenate:2-oxoglutarate aminotransferase, EC 2.6.1.1, 2.6.1.57, 2.6.1.27
   Oxaloacetate + Pretyrosine <=> L-Aspartate + Prephenate  (cytosol)
   Genes: DS996843_1_130 or DS996848_1_51

Subsystem: L-phenylalanine biosynthesis I